One subsystem of GCF_002814255.1 (pascalaldo/bigg_models_data), a genome-scale metabolic model of an organism or community that the file does not name: 4 reactions and 3 genes.
The model file names no subsystems; reactions are grouped by the subsystem or pathway that their identifiers have in BiGG, VMH, KEGG or MetaCyc, so a group may be only a fragment of its pathway.

reaction | equation | compartment | EC | gene rule | PMID
Dihydrodipicolinate reductase (NADH) reversible | 2,3-Dihydrodipicolinate + H+ + NADH → NAD+ + 2,3,4,5-Tetrahydrodipicolinate | cytosol | 1.3.1.26 | CLOINNGCF_002814255_16475 | -
L-2,3,4,5-tetrahydrodipicolinate N2-acetyltransferase | Acetyl-CoA + H2O + 2,3,4,5-Tetrahydrodipicolinate ⇌ CoA + N-Acetyl-L-2-amino-6-oxopimelate | cytosol | 2.3.1.-, 2.3.1.89 | CLOINNGCF_002814255_16470 | -
E N-acetyl-L,L-diaminopimelate aminotransferase | L-Glutamate + N-Acetyl-L-2-amino-6-oxopimelate ⇌ 2-Oxoglutarate + N6-Acetyl-LL-2,6-diaminoheptanedioate | cytosol | 2.6.1.- | - | -
N-acetyl-L,L-diaminopimelate deacetylase | H2O + N6-Acetyl-LL-2,6-diaminoheptanedioate ⇌ LL-2,6-Diaminoheptanedioate + Acetate | cytosol | 3.5.1.47 | CLOINNGCF_002814255_16500 | -

Genes: CLOINNGCF_002814255_16500, CLOINNGCF_002814255_16475, CLOINNGCF_002814255_16470

Subsystem: Lysine biosynthesis